# Valine, leucine and isoleucine degradation - Klebsiella sp. X13
KEGG pathway rao00280
Organism: Klebsiella sp. X13 (Prokaryotes > Bacteria > Enterobacteria > Klebsiella)
The steps and any description are KEGG's general ones. This genome's genes are matched to them by orthology.
Class: Metabolism > Amino acid metabolism

Reactions
- L-Leucine <=> 4-Methyl-2-oxopentanoate. L-Leucine + 2-Oxoglutarate <=> 4-Methyl-2-oxopentanoate + L-Glutamate (R01090, EC 2.6.1.42). Catalysed by branched-chain amino acid aminotransferase: ilvE (DSD31_25015).
- Enzyme N6-(dihydrolipoyl)lysine => Enzyme N6-(lipoyl)lysine. Enzyme N6-(dihydrolipoyl)lysine + NAD+ <=> Enzyme N6-(lipoyl)lysine + NADH + H+ (R07618, EC 1.8.1.4). Catalysed by dihydrolipoyl dehydrogenase: lpdA (DSD31_21275).
- 2-Methylbut-2-enoyl-CoA => (2S,3S)-3-Hydroxy-2-methylbutanoyl-CoA. (2S,3S)-3-Hydroxy-2-methylbutanoyl-CoA <=> 2-Methylbut-2-enoyl-CoA + H2O (R04204, EC 4.2.1.17). Catalysed by enoyl-CoA hydratase: DSD31_14145; 3-hydroxyacyl-CoA dehydrogenase / enoyl-CoA hydratase / 3-hydroxybutyryl-CoA epimerase: fadJ (DSD31_07225); 3-hydroxyacyl-CoA dehydrogenase / enoyl-CoA hydratase / 3-hydroxybutyryl-CoA epimerase / enoyl-CoA isomerase: fadB (DSD31_24675).
- (2S,3S)-3-Hydroxy-2-methylbutanoyl-CoA <=> 2-Methylacetoacetyl-CoA. (2S,3S)-3-Hydroxy-2-methylbutanoyl-CoA + NAD+ <=> 2-Methylacetoacetyl-CoA + NADH + H+ (R04203, EC 1.1.1.35). Catalysed by 3-hydroxyacyl-CoA dehydrogenase / enoyl-CoA hydratase / 3-hydroxybutyryl-CoA epimerase: fadJ; 3-hydroxyacyl-CoA dehydrogenase / enoyl-CoA hydratase / 3-hydroxybutyryl-CoA epimerase / enoyl-CoA isomerase: fadB.
- 2-Methylacetoacetyl-CoA => Propanoyl-CoA + Acetyl-CoA. Propanoyl-CoA + Acetyl-CoA <=> CoA + 2-Methylacetoacetyl-CoA (R00927, EC 2.3.1.16). Catalysed by acetyl-CoA acyltransferase: fadI (DSD31_07220), fadA (DSD31_24680).
- Acetyl-CoA <=> Acetoacetyl-CoA. 2 Acetyl-CoA <=> CoA + Acetoacetyl-CoA (R00238, EC 2.3.1.16, 2.3.1.9). Catalysed by acetyl-CoA C-acetyltransferase: DSD31_04690, DSD31_11060; acetyl-CoA acyltransferase: fadI, fadA.
- 2-Methylprop-2-enoyl-CoA => (S)-3-Hydroxyisobutyryl-CoA. 2-Methylprop-2-enoyl-CoA + H2O <=> (S)-3-Hydroxyisobutyryl-CoA (R04224, EC 4.2.1.17). Catalysed by enoyl-CoA hydratase: DSD31_14145; 3-hydroxyacyl-CoA dehydrogenase / enoyl-CoA hydratase / 3-hydroxybutyryl-CoA epimerase: fadJ; 3-hydroxyacyl-CoA dehydrogenase / enoyl-CoA hydratase / 3-hydroxybutyryl-CoA epimerase / enoyl-CoA isomerase: fadB.
- (S)-3-Hydroxyisobutyrate <=> (S)-Methylmalonate semialdehyde. (S)-3-Hydroxyisobutyrate + NAD+ <=> (S)-Methylmalonate semialdehyde + NADH + H+ (R05066, EC 1.1.1.31). Catalysed by 3-hydroxyisobutyrate dehydrogenase: DSD31_12920.
- (S)-Methylmalonate semialdehyde => Methylmalonate. (S)-Methylmalonate semialdehyde + NAD+ + H2O <=> Methylmalonate + NADH + H+ (R03869, EC 1.2.1.3). Catalysed by aldehyde dehydrogenase (NAD+): DSD31_07430.
- 3-Methylcrotonyl-CoA <=> 3-Hydroxyisovaleryl-CoA. 3-Hydroxyisovaleryl-CoA <=> 3-Methylcrotonyl-CoA + H2O (R04137, EC 4.2.1.17). Catalysed by enoyl-CoA hydratase: DSD31_14145; 3-hydroxyacyl-CoA dehydrogenase / enoyl-CoA hydratase / 3-hydroxybutyryl-CoA epimerase: fadJ; 3-hydroxyacyl-CoA dehydrogenase / enoyl-CoA hydratase / 3-hydroxybutyryl-CoA epimerase / enoyl-CoA isomerase: fadB.
- Acetoacetate <=> Acetoacetyl-CoA. Succinyl-CoA + Acetoacetate <=> Succinate + Acetoacetyl-CoA (R00410, EC 2.8.3.5). Catalysed by 3-oxoacid CoA-transferase subunit A: DSD31_11070; 3-oxoacid CoA-transferase subunit B: DSD31_11065.
- L-Valine <=> 3-Methyl-2-oxobutanoic acid. L-Valine + 2-Oxoglutarate <=> 3-Methyl-2-oxobutanoic acid + L-Glutamate (R01214, EC 2.6.1.42). Catalysed by branched-chain amino acid aminotransferase: ilvE.
- 2-Methyl-3-oxopropanoate => Propanoyl-CoA. 2-Methyl-3-oxopropanoate + CoA + NAD+ <=> Propanoyl-CoA + CO2 + NADH + H+ (R00922, EC 1.2.1.27). Catalysed by malonate-semialdehyde dehydrogenase (acetylating) / methylmalonate-semialdehyde dehydrogenase: mmsA (DSD31_22995).
- L-Isoleucine <=> (S)-3-Methyl-2-oxopentanoic acid. L-Isoleucine + 2-Oxoglutarate <=> (S)-3-Methyl-2-oxopentanoic acid + L-Glutamate (R02199, EC 2.6.1.42). Catalysed by branched-chain amino acid aminotransferase: ilvE.
